# Cardiolipin Biosynthesis CL(20:5(5Z,8Z,11Z,14Z,17Z)/20:4(5Z,8Z,11Z,14Z)/22:6(4Z,7Z,10Z,13Z,16Z,19Z)/18:0) (SMP0250824)

Organism: Homo sapiens
Category: Metabolite Pathway / Metabolic

## Description
Cardiolipin (CL) is an important component of the inner mitochondrial membrane where it constitutes about 20% of the total lipid composition. It is essential for the optimal function of numerous enzymes that are involved in mitochondrial energy metabolism (Wikipedia). Cardiolipin biosynthesis occurs mainly in the mitochondria, but there also exists an alternative synthesis route for CDP-diacylglycerol that takes place in the endoplasmic reticulum. This second route may supplement this pathway. All membrane-localized enzymes are coloured dark green in the image. First, dihydroxyacetone phosphate (or glycerone phosphate) from glycolysis is used by the cytosolic enzyme glycerol-3-phosphate dehydrogenase [NAD(+)] to synthesize sn-glycerol 3-phosphate. Second, the mitochondrial outer membrane enzyme glycerol-3-phosphate acyltransferase esterifies an acyl-group to the sn-1 position of sn-glycerol 3-phosphate to form 1-acyl-sn-glycerol 3-phosphate (lysophosphatidic acid or LPA). Third, the enzyme 1-acyl-sn-glycerol-3-phosphate acyltransferase converts LPA into phosphatidic acid (PA or 1,2-diacyl-sn-glycerol 3-phosphate) by esterifying an acyl-group to the sn-2 position of the glycerol backbone. PA is then transferred to the inner mitochondrial membrane to continue cardiolipin synthesis. Fourth, magnesium-dependent phosphatidate cytidylyltransferase catalyzes the conversion of PA into CDP-diacylglycerol. Fifth, CDP-diacylglycerol--glycerol-3-phosphate 3-phosphatidyltransferase synthesizes phosphatidylglycerophosphate (PGP). Sixth, phosphatidylglycerophosphatase and protein-tyrosine phosphatase dephosphorylates PGP to form phosphatidylglycerol (PG). Last, cardiolipin synthase catalyzes the synthesis of cardiolipin by transferring a phosphatidyl group from a second CDP-diacylglycerol to PG. It requires a divalent metal cation cofactor.

## Reactions among these elements
1. Dihydroxyacetone phosphate + NADH => Glycerol 3-phosphate + NAD; enzyme: Glycerol-3-phosphate dehydrogenase [NAD(+)], cytoplasmic (GPD1)
2. Eicosapentaenoyl-CoA + Glycerol 3-phosphate => Coenzyme A + LysoPA(20:5(5Z,8Z,11Z,14Z,17Z)/0:0); enzyme: Glycerol-3-phosphate acyltransferase (GPAM)

## Proteins
Glycerol-3-phosphate dehydrogenase [NAD(+)], cytoplasmic (GPD1, P21695); 1-Acyl-sn-glycerol-3-phosphate acyltransferase epsilon (AGPAT5, Q9NUQ2); Phosphatidate cytidylyltransferase 2 (CDS2, O95674); CDP-diacylglycerol--glycerol-3-phosphate 3-phosphatidyltransferase, mitochondrial (PGS1, Q32NB8); Phosphatidylglycerophosphatase and protein-tyrosine phosphatase 1 (PTPMT1, Q8WUK0); Cardiolipin synthase (CRLS1, Q9UJA2); Glycerol-3-phosphate acyltransferase

## Genes in the diagram
GPAM

## Metabolites
Arachidonyl-CoA; CDP-DG(22:6(4Z,7Z,10Z,13Z,16Z,19Z)/18:0); Coenzyme A; Cytidine monophosphate; Cytidine triphosphate; Dihydroxyacetone phosphate; Eicosapentaenoyl-CoA; Glycerol 3-phosphate; Hydrogen Ion; LysoPA(20:5(5Z,8Z,11Z,14Z,17Z)/0:0); NAD; NADH; PA(20:5(5Z,8Z,11Z,14Z,17Z)/20:4(5Z,8Z,11Z,14Z)); PG(16:0/16:0); Phosphate; Pyrophosphate; Water

## References
PMID 16678169, PMID 21173190, PMID 22409430, PMID 16460752, PMID 24549054, PMID 7772607, PMID 14702039, PMID 17974005